BiGGr 562_51573: Nitrogen metabolism
Organism: Escherichia coli (genome 562.51573)
14 reactions and 11 genes.
The model file names no subsystems; reactions are grouped by the subsystem or pathway that their identifiers have in BiGG, VMH, KEGG or MetaCyc, so a group may be only a fragment of its pathway.

- CO2 + H2O ⇌ hydron + hydrogencarbonate in the cytosol. HCO3 equilibration reaction, encoded by JMAGHBGH_04653 or JMAGHBGH_04653.
- cyanate + 3 hydron + hydrogencarbonate → 2 CO2 + ammonium in the cytosol. Cyanate aminohydrolase (EC 4.2.1.104), encoded by cynS [b0340].
- H2O + 2 hydron + (-)-ureidoglycolate → CO2 + glyoxylate + 2 ammonium in the cytosol. Ureidoglycolate hydrolase (EC 3.5.1.116, 3.5.3.19), encoded by JMAGHBGH_04729.
- ATP(4-) + CO2 + ammonium ⇌ ADP(3-) + carbamoyl phosphate(2-) + 2 hydron in the cytosol. Carbamate kinase (EC 2.7.2.2), encoded by JMAGHBGH_04714.
- hydron + NADH(2-) + 2 nitric oxide → H2O + dinitrogen oxide + NAD(1-) in the cytosol. NADH:flavorubredoxin oxidoreductase (EC 1.7.1.14), encoded by JMAGHBGH_02666 and JMAGHBGH_02667.
- allantoate + H2O + 2 hydron → CO2 + ammonium + (S)-2-ureidoglycine zwitterion in the cytosol. Allantoate amidinohydrolase, encoded by JMAGHBGH_04719.
- H2O + (S)-2-ureidoglycine zwitterion → ammonium + (-)-ureidoglycolate in the cytosol. ureidoglycine aminohydrolase, encoded by JMAGHBGH_04720.
- 1-(5-hydroxy-2-oxo-2,3-dihydroimidazol-4-yl)urea + H2O → allantoate + hydron in the cytosol. allantoinase (EC 3.5.2.5), encoded by JMAGHBGH_04723.
- NADPH(4-) + 2 nitric oxide + 2 dioxygen → hydron + NADP(3-) + 2 nitrate in the cytosol. nitric oxide dioxygenase (EC 1.14.12.17), encoded by JMAGHBGH_03125.
- NADH(2-) + 2 nitric oxide + 2 dioxygen → hydron + NAD(1-) + 2 nitrate in the cytosol. nitric oxide dioxygenase (EC 1.14.12.17), encoded by JMAGHBGH_03125.
- dopaminium(1+) + H2O + dioxygen → 3,4-dihydroxyphenylacetaldehyde + hydrogen peroxide + ammonium in the periplasm. 4-(2-Aminoethyl)-1,2-benzenediol:oxygen oxidoreductase(deaminating)(flavin-containing) (EC 1.4.3.21, 1.4.3.4, 1.4.9.2), encoded by tynA [b1386].
- H2O + dioxygen + tyraminium → (4-hydroxyphenyl)acetaldehyde + hydrogen peroxide + ammonium in the periplasm. Tyramine:oxygen oxidoreductase(deaminating)(flavin-containing) (periplasm) (EC 1.4.3.21, 1.4.3.22, 1.4.3.4), encoded by tynA [b1386].
- H2O + dioxygen + 2-phenylethanaminium → hydrogen peroxide + ammonium + phenylacetaldehyde in the periplasm. Phenethylamine oxidase (EC 1.4.3.21, 1.4.3.22, 1.4.3.4), encoded by tynA [b1386].
- oxalurate + phosphate → carbamoyl phosphate(2-) + oxamate in the cytosol. oxamate transcarbamoylase (EC 2.1.3.5), no gene assigned.